A KEGG organism pathway
Organism: Herbaspirillum sp. DW155 (Prokaryotes > Bacteria > Betaproteobacteria > Herbaspirillum)
Derived from the reference map by orthology, which does not show that the pathway is active here.

Genes
  dnaQ (HBDW_35500): (GenBank) DNA polymerase III subunit epsilon [K02342; EC 2.7.7.7]
  dnaE (HBDW_36800): (GenBank) DNA polymerase III subunit alpha [K02337; EC 2.7.7.7]
  HBDW_37840: DNA polymerase III subunit gamma/tau [K02343; EC 2.7.7.7]
  HBDW_27780: DNA polymerase III subunit delta' [K02341; EC 2.7.7.7]
  holA (HBDW_05710): (GenBank) DNA polymerase III subunit delta [K02340; EC 2.7.7.7]
  HBDW_13470: DNA polymerase III subunit chi [K02339; EC 2.7.7.7]
  dnaN (HBDW_00020): (GenBank) DNA polymerase III subunit beta [K02338; EC 2.7.7.7]
  HBDW_20140: replicative DNA helicase [K02314; EC 5.6.2.3]
  dnaG (HBDW_07530): (GenBank) DNA primase [K02316; EC 2.7.7.101]
  ssb (HBDW_40420): (GenBank) single-stranded DNA-binding protein [K03111]
  rnhA (HBDW_35510): (GenBank) ribonuclease HI [K03469; EC 3.1.26.4]
  rnhB (HBDW_21260): (GenBank) ribonuclease HII [K03470; EC 3.1.26.4]
  polA (HBDW_04350): (GenBank) DNA polymerase I [K02335; EC 2.7.7.7]
  ligA (HBDW_21020): (GenBank) NAD-dependent DNA ligase LigA [K01972; EC 6.5.1.2]

This pathway is DNA replication - Herbaspirillum sp. DW155.
KEGG pathway hew03030
Class: Genetic Information Processing > Replication and repair

A complex network of interacting proteins and enzymes is required for DNA replication. Generally, DNA replication follows a multistep enzymatic pathway. At the DNA replication fork, a DNA helicase (DnaB or MCM complex) precedes the DNA synthetic machinery and unwinds the duplex parental DNA in cooperation with the SSB or RPA. On the leading strand, replication occurs continuously in a 5 to 3 direction, whereas on the lagging strand, DNA replication occurs discontinuously by synthesis and joining of short Okazaki fragments. In prokaryotes, the leading strand replication apparatus consists of a DNA polymerase (pol III core), a sliding clamp (beta), and a clamp loader (gamma delta complex). The DNA primase (DnaG) is needed to form RNA primers. Normally, during replication of the lagging-strand DNA template, an RNA primer is removed either by an RNase H or by the 5 to 3 exonuclease activity of DNA pol I, and the DNA ligase joins the Okazaki fragments. In eukaryotes, three DNA polymerases (alpha, delta, and epsilon) have been identified. DNA primase forms a permanent complex with DNA polymerase alpha. PCNA and RFC function as a clamp and a clamp loader. FEN 1 and RNase H1 remove the RNA from the Okazaki fragments and DNA ligase I joins the DNA.
